Nicotinate and nicotinamide metabolism in Yarrowia lipolytica
Subsystem of Genome-scale model of Yarrowia lipolytica W29 (yhong075-sketch/iyali26_gem), a genome-scale metabolic model of Yarrowia lipolytica. It holds 19 reactions and 16 genes.

1. NAD kinase, EC 2.7.1.23
   NAD + ATP + H+_p+1 => NADP(+)_C21H28N7O17P3 + ADP  (mitochondria)
   Genes: COBRAProtein501 or YALI1_E32908g or YALI1_E21312g

2. NADH kinase, EC 2.7.1.86
   NADH + ATP => NADPH + ADP  (cytoplasm)
   Genes: COBRAProtein501 or YALI1_E32908g

3. NADH kinase mitochondrial, EC 2.7.1.86
   NADH + ATP => NADPH + ADP  (mitochondria)
   Genes: COBRAProtein501 or YALI1_E32908g or YALI1_E21312g

4. NAPRtase, EC 2.4.2.11, 6.3.4.21
   3 H+_p+1 + nicotinate + PRPP => diphosphate + nicotinic acid D-ribonucleotide  (mitochondria)
   Genes: YALI1_B00214g

5. nicotinate-nucleotide diphosphorylase (carboxylating), EC 2.4.2.19
   3 H+_p+1 + PRPP + quinolinate => CO2 + diphosphate + nicotinic acid D-ribonucleotide  (mitochondria)
   Genes: YALI1_E08382g

6. NAD kinase, EC 2.7.1.23
   NAD + ATP + H+_p+1 => NADP(+)_C21H28N7O17P3 + ADP  (cytoplasm)
   Genes: COBRAProtein501 or YALI1_E32908g

7. NAD synthase, EC 6.3.5.1
   H2O + L-glutamine + ATP + deamido-NAD(+) => L-glutamate + AMP + NAD + diphosphate  (cytoplasm)
   Genes: YALI1_A21156g

8. NAPRtase, EC 2.4.2.11, 6.3.4.21
   5 H+_p+1 + PRPP + nicotinate => diphosphate + nicotinate D-ribonucleotide  (cytoplasm)
   Genes: YALI1_B00214g

9. nicotinate-nucleotide adenylyltransferase, EC 2.7.7.1, 2.7.7.18
   ATP + nicotinate D-ribonucleotide => diphosphate + deamido-NAD(+)  (cytoplasm)
   Genes: COBRAProtein538 or YALI1_A20611g

10. nucleotidase (nicotinate D-ribonucleotide), EC 3.1.3.5
   H2O + nicotinate D-ribonucleotide => phosphate + nicotinate D-ribonucleoside  (cytoplasm)
   Genes: COBRAProtein871 or YALI1_C27229g

11. purine-nucleoside phosphorylase (nicotinate), EC 2.4.2.1
   phosphate + nicotinate D-ribonucleoside <=> H+_p+1 + nicotinate + alpha-D-ribose 1-phosphate  (cytoplasm)
   Genes: YALI1_F37714g

12. nicotinate-nucleotide diphosphorylase (carboxylating), EC 2.4.2.19
   5 H+_p+1 + PRPP + quinolinate => CO2 + diphosphate + nicotinate D-ribonucleotide  (cytoplasm)
   Genes: YALI1_E08382g

13. nucleotidase (NMN), EC 3.1.3.5
   H2O + NMN + H+_p+1 => phosphate + nicotinamide ribose  (cytoplasm)
   Genes: COBRAProtein871 or YALI1_C27229g

14. purine-nucleoside phosphorylase, EC 2.4.2.1, 2.4.2.28
   phosphate + nicotinamide ribose => H+_p+1 + nicotinamide + alpha-D-ribose 1-phosphate  (cytoplasm)
   Genes: YALI1_F05220g and YALI1_F37714g and COBRAProtein56

15. nicotinamidase, EC 3.5.1.19, 3.5.1.4
   H2O + nicotinamide => ammonium + nicotinate  (cytoplasm)
   Genes: COBRAProtein536

16. nicotinamide N-methyltransferase, EC 2.1.1.1, 2.1.1.-
   S-adenosyl-L-methionine + nicotinamide => S-adenosyl-L-homocysteine + 1-methylnicotinamide  (cytoplasm)
   Genes: COBRAProtein537

17. ribosylnicotinamide kinase, EC 2.7.1.22
   ATP + nicotinamide ribose => H+_p+1 + ADP + NMN  (cytoplasm)
   Genes: YALI1_B19348g

18. nicotinamide-nucleotide adenylyltransferase, EC 2.7.7.18, 2.7.7.1
   ATP + NMN => NAD + diphosphate  (cytoplasm)
   Genes: COBRAProtein538 or YALI1_A20611g

19. nicotinate riboside kinase, EC 2.7.1.22
   ATP + nicotinate D-ribonucleoside => H+_p+1 + ADP + nicotinate D-ribonucleotide  (cytoplasm)
   Genes: YALI1_B19348g